MAG9 (Sahak212/metabolic_models): L-isoleucine biosynthesis III
Organism: an organism or community that the file does not name
22 reactions and 7 genes.

- L-threo-3-Methylaspartate <=> L-Glutamate in the cytosol. L-threo-3-Methylaspartate carboxy-aminomethylmutase (EC 5.4.99.1), encoded by contig_156_pilon_pilon_34139_34531 and contig_156_pilon_pilon_35878_37323. KEGG R00262; MetaNetX MNXR106441.
- 2-Oxoglutarate + L-Leucine <=> L-Glutamate + 4MOP in the cytosol. L-Leucine:2-oxoglutarate aminotransferase (EC 2.6.1.42), encoded by contig_422_pilon_pilon_126477_127319. KEGG R01090; MetaNetX MNXR96229.
- 2-Oxoglutarate + L-Valine <=> L-Glutamate + 3-Methyl-2-oxobutanoate in the cytosol. L-Valine:2-oxoglutarate aminotransferase (EC 2.6.1.42), encoded by contig_422_pilon_pilon_126477_127319. KEGG R01214; MetaNetX MNXR96230.
- 2-Oxoglutarate + L-Isoleucine <=> L-Glutamate + 3MOP in the cytosol. L-Isoleucine:2-oxoglutarate aminotransferase (EC 2.6.1.42), encoded by contig_422_pilon_pilon_126477_127319. KEGG R02199; MetaNetX MNXR96228.
- NADP + (2R)-2,3-dihydroxy-3-methylbutanoate <=> H+ + NADPH + (2S)-2-hydroxy-2-methyl-3-oxobutanoate in the cytosol. (R)-2,3-Dihydroxy-3-methylbutanoate:NADP+ oxidoreductase (isomerizing) (EC 1.1.1.86, 1.1.1.89), encoded by contig_422_pilon_pilon_226155_227147.
- TPP + (2S)-2-hydroxy-2-methyl-3-oxobutanoate <=> Pyruvate + 2-Hydroxyethyl-ThPP in the cytosol. (S)-2-Acetolactate pyruvate-lyase (carboxylating) (EC 2.2.1.6, 4.1.3.18), encoded by contig_422_pilon_pilon_129124_130785.
- H+ + 2 Pyruvate => CO2 + ALCTT in the cytosol. pyruvate:pyruvate acetaldehydetransferase (decarboxylating) (EC 2.2.1.6, 4.1.3.18), encoded by contig_422_pilon_pilon_129124_130785. KEGG R00006; MetaNetX MNXR106335.
- ALCTT + TPP <=> Pyruvate + 2-Hydroxyethyl-ThPP in the cytosol. 2-Acetolactate pyruvate-lyase (carboxylating) (EC 2.2.1.6, 4.1.3.18), encoded by contig_422_pilon_pilon_129124_130785. KEGG R03050; MetaNetX MNXR107912.
- H+ + Pyruvate + TPP => CO2 + 2-Hydroxyethyl-ThPP in the cytosol. pyruvate:thiamin diphosphate acetaldehydetransferase (decarboxylating) (EC 2.2.1.6, 4.1.3.18), encoded by contig_422_pilon_pilon_129124_130785. KEGG R00014; MetaNetX MNXR102428.
- 2-Hydroxyethyl-ThPP + 2-Oxobutyrate <=> TPP + 2-Aceto-2-hydroxybutanoate in the cytosol. (S)-2-Aceto-2-hydroxybutanoate pyruvate-lyase (carboxylating) (EC 2.2.1.6, 4.1.3.18), encoded by contig_422_pilon_pilon_129124_130785.
- 2-Aceto-2-hydroxybutanoate <=> (R)-3-Hydroxy-3-methyl-2-oxopentanoate in the cytosol. (S)-2-Aceto-2-hydroxybutanoate:NADP+ oxidoreductase (isomerizing) (EC 1.1.1.86, 1.1.1.89), encoded by contig_422_pilon_pilon_226155_227147.
- NADP + 2,3-Dihydroxy-3-methylvalerate <=> H+ + NADPH + (R)-3-Hydroxy-3-methyl-2-oxopentanoate in the cytosol. (R)-2,3-Dihydroxy-3-methylpentanoate:NADP+ oxidoreductase (isomerizing) (EC 1.1.1.86, 1.1.1.89), encoded by contig_422_pilon_pilon_226155_227147.
- H+ + NADPH + 2-Aceto-2-hydroxybutanoate <=> NADP + 2,3-Dihydroxy-3-methylvalerate in the cytosol. ketol-acid reductoisomerase (2-Acetolactate) (EC 1.1.1.383), encoded by contig_422_pilon_pilon_226158_227135.
- 2,3-Dihydroxy-3-methylvalerate => H2O + 3MOP in the cytosol. (R)-2,3-Dihydroxy-3-methylpentanoate hydro-lyase (EC 4.2.1.9), encoded by contig_422_pilon_pilon_127445_129103.
- 2,3-Dihydroxy-3-methylvalerate => H2O + (R)-2-Oxo-3-methylpentanoate in the cytosol. dihydroxy-acid dehydratase (2,3-dihydroxy-3-methylpentanoate) (EC 4.2.1.9), encoded by contig_422_pilon_pilon_127445_129103.
- H+ + Pyruvate + 2-Oxobutyrate => CO2 + 2-Aceto-2-hydroxybutanoate in the cytosol. pyruvate:2-oxobutanoate acetaldehydetransferase (decarboxylating) (EC 2.2.1.6, 4.1.3.18), encoded by contig_422_pilon_pilon_129124_130785.
- H+ + 2 Pyruvate => CO2 + (2S)-2-hydroxy-2-methyl-3-oxobutanoate in the cytosol. pyruvate:pyruvate acetaldehydetransferase (decarboxylating) (EC 2.2.1.6, 4.1.3.18), encoded by contig_422_pilon_pilon_129124_130785.
- (2S)-2-hydroxy-2-methyl-3-oxobutanoate <=> 2-Oxo-3-hydroxyisovalerate in the cytosol. (S)-2-Acetolactate methylmutase (EC 1.1.1.86, 1.1.1.89), encoded by contig_422_pilon_pilon_226155_227147.
- NADP + 2,3-Dihydroxy-isovalerate <=> H+ + NADPH + 2-Oxo-3-hydroxyisovalerate in the cytosol. (R)-2,3-Dihydroxy-3-methylbutanoate:NADP+ oxidoreductase (isomerizing) (EC 1.1.1.86, 1.1.1.89), encoded by contig_422_pilon_pilon_226155_227147.
- H+ + ALCTT + NADPH => NADP + 2,3-Dihydroxy-isovalerate in the cytosol. 2,3-Dihydroxy-3-methylbutanoate:NADP+ oxidoreductase (isomerizing) (EC 1.1.1.86, 1.1.1.89), encoded by contig_422_pilon_pilon_226155_227147. KEGG R03051; MetaNetX MNXR107913.
- 2,3-Dihydroxy-isovalerate => H2O + 3-Methyl-2-oxobutanoate in the cytosol. 2,3-Dihydroxy-3-methylbutanoate hydro-lyase (EC 4.2.1.9), encoded by contig_422_pilon_pilon_127445_129103. KEGG R01209; MetaNetX MNXR106867.
- (2R)-2,3-dihydroxy-3-methylbutanoate => H2O + 3-Methyl-2-oxobutanoate in the cytosol. (R)-2,3-Dihydroxy-3-methylbutanoate hydro-lyase (EC 4.2.1.9), encoded by contig_422_pilon_pilon_127445_129103.

Genes: contig_422_pilon_pilon_129124_130785, contig_156_pilon_pilon_34139_34531, contig_156_pilon_pilon_35878_37323, contig_422_pilon_pilon_126477_127319, contig_422_pilon_pilon_127445_129103, contig_422_pilon_pilon_226155_227147, contig_422_pilon_pilon_226158_227135